One subsystem of SRR9220570.asm1 (Gibbons-Lab/2021_microbiome_course_data), a genome-scale metabolic model of an organism or community that the file does not name: 5 reactions and 3 genes.
The model file names no subsystems; reactions are grouped by the subsystem or pathway that their identifiers have in BiGG, VMH, KEGG or MetaCyc, so a group may be only a fragment of its pathway.

- 3-Methylbut-2-enoyl-CoA + ATP + Bicarbonate => 3-Methylglutaconyl-CoA + ADP + H+ + Phosphate in the cytosol. Methylcrotonoyl-CoA carboxylase (EC 6.4.1.4), encoded by k141_19_191 and k141_19_192.
- 3-Methylglutaconyl-CoA + H2O <=> Hydroxymethylglutaryl CoA in the cytosol. Methylglutaconyl-CoA hydratase (EC 4.2.1.18), no gene assigned.
- 4-Methyl-2-oxopentanoate + CoA + NAD+ <=> CO2 + Isovaleryl-CoA + NADH in the cytosol. 2-oxoisovalerate dehydrogenase (acylating; 4-methyl-2-oxopentaoate) (EC 1.2.1.25), encoded by k141_29_533.
- 3-Methyl-2-oxobutanoate + CoA + NAD+ => CO2 + Isobutyryl-CoA + NADH in the cytosol. 2-oxoisovalerate dehydrogenase (acylating; 3-methyl-2-oxobutanoate) (EC 1.2.1.25), encoded by k141_29_533.
- (S)-3-Methyl-2-oxopentanoate + CoA + NAD+ => 2-Methylbutanoyl-CoA + CO2 + NADH in the cytosol. 2-oxoisovalerate dehydrogenase (acylating; 3-methyl-2-oxopentanoate) (EC 1.2.1.25), encoded by k141_29_533.

Subsystem: Valine, leucine and isoleucine degradation